# Degradation of aromatic compounds - Streptomyces genisteinicus
KEGG pathway sgj01220
Organism: Streptomyces genisteinicus (Prokaryotes > Bacteria > Actinomycetota > Streptomyces)
The steps and any description are KEGG's general ones. This genome's genes are matched to them by orthology.
Class: Pathway map

[Reactions]
* 4-Hydroxy-2-oxopentanoate => Pyruvate + Acetaldehyde. Acetaldehyde + Pyruvate <=> 4-Hydroxy-2-oxopentanoate (R00750, EC 4.1.3.39). Catalysed by 4-hydroxy 2-oxovalerate aldolase: IAG43_29485.
* trans-Cinnamate => cis-3-(3-Carboxyethenyl)-3,5-cyclohexadiene-1,2-diol. trans-Cinnamate + Oxygen + NADH + H+ <=> cis-3-(3-Carboxyethenyl)-3,5-cyclohexadiene-1,2-diol + NAD+ (R06783, EC 1.14.12.19). Catalysed by 3-phenylpropionate/trans-cinnamate dioxygenase ferredoxin reductase component: IAG43_07920, IAG43_09750; 3-phenylpropionate/trans-cinnamate dioxygenase ferredoxin component: IAG43_07020.
* trans-3-Hydroxycinnamate => trans-2,3-Dihydroxycinnamate. trans-3-Hydroxycinnamate + Oxygen + NADH + H+ <=> trans-2,3-Dihydroxycinnamate + H2O + NAD+ (R06787, EC 1.14.13.127). Catalysed by 3-(3-hydroxy-phenyl)propionate hydroxylase: IAG43_23820.
* 4-Methylbenzyl alcohol => p-Tolualdehyde. 4-Methylbenzyl alcohol + NAD+ <=> p-Tolualdehyde + NADH + H+ (R05282, EC 1.1.1.90). Catalysed by aryl-alcohol dehydrogenase: IAG43_03430, IAG43_29145.
* 2-Methylbenzyl alcohol => 2-Methylbenzaldehyde. 2-Methylbenzyl alcohol + NAD+ <=> 2-Methylbenzaldehyde + NADH + H+ (R05348, EC 1.1.1.90). Catalysed by aryl-alcohol dehydrogenase: IAG43_03430, IAG43_29145.
* 3-Methylbenzyl alcohol => 3-Methylbenzaldehyde. 3-Methylbenzyl alcohol + NAD+ <=> 3-Methylbenzaldehyde + NADH + H+ (R05347, EC 1.1.1.90). Catalysed by aryl-alcohol dehydrogenase: IAG43_03430, IAG43_29145.
* 5-Carboxymethyl-2-hydroxymuconate <=> 5-Carboxy-2-oxohept-3-enedioate (R04379, EC 5.3.3.10). Catalysed by 5-carboxymethyl-2-hydroxymuconate isomerase: IAG43_08585.
* 2-Oxo-2,3-dihydrofuran-5-acetate => 3-Oxoadipate. 2-Oxo-2,3-dihydrofuran-5-acetate + H2O <=> 3-Oxoadipate (R02991, EC 3.1.1.24). Catalysed by 3-oxoadipate enol-lactonase / 4-carboxymuconolactone decarboxylase: pcaC (IAG43_26960).
* Benzyl alcohol => Benzaldehyde. Benzyl alcohol + NAD+ <=> Benzaldehyde + NADH + H+ (R01763, EC 1.1.1.90). Catalysed by aryl-alcohol dehydrogenase: IAG43_03430, IAG43_29145.
* 2-Carboxy-2,5-dihydro-5-oxofuran-2-acetate => 2-Oxo-2,3-dihydrofuran-5-acetate. 2-Carboxy-2,5-dihydro-5-oxofuran-2-acetate <=> 2-Oxo-2,3-dihydrofuran-5-acetate + CO2 (R03470, EC 4.1.1.44). Catalysed by 3-oxoadipate enol-lactonase / 4-carboxymuconolactone decarboxylase: pcaC.
* Phenol => 4-Hydroxybenzoate. 4-Hydroxybenzoate <=> Phenol + CO2 (R01238, EC 4.1.1.61). Catalysed by flavin prenyltransferase: IAG43_18185.
* Adipate semialdehyde => Adipate. Adipate semialdehyde + NADP+ + H2O <=> Adipate + NADPH + H+ (R05099, EC 1.2.1.4). Catalysed by NADP-dependent aldehyde dehydrogenase: IAG43_06880.
* 2-Chloromaleylacetate => 2-Maleylacetate. 2-Chloromaleylacetate + NADH <=> 2-Maleylacetate + NAD+ + Cl- (R05355, EC 1.3.1.32). Catalysed by maleylacetate reductase: IAG43_01655.
* 3-(3-Hydroxyphenyl)propanoic acid => 3-(2,3-Dihydroxyphenyl)propanoate. 3-(3-Hydroxyphenyl)propanoic acid + Oxygen + NADH + H+ <=> 3-(2,3-Dihydroxyphenyl)propanoate + H2O + NAD+ (R06786, EC 1.14.13.127). Catalysed by 3-(3-hydroxy-phenyl)propionate hydroxylase: IAG43_23820.
* Phenylpropanoate => cis-3-(Carboxy-ethyl)-3,5-cyclo-hexadiene-1,2-diol. Phenylpropanoate + Oxygen + NADH + H+ <=> cis-3-(Carboxy-ethyl)-3,5-cyclo-hexadiene-1,2-diol + NAD+ (R06782, EC 1.14.12.19). Catalysed by 3-phenylpropionate/trans-cinnamate dioxygenase ferredoxin reductase component: IAG43_07920, IAG43_09750; 3-phenylpropionate/trans-cinnamate dioxygenase ferredoxin component: IAG43_07020.
* 1-Hydroxymethylnaphthalene => 1-Naphthaldehyde. 1-Hydroxymethylnaphthalene + NAD+ <=> 1-Naphthaldehyde + NADH + H+ (R06917, EC 1.1.1.1). Catalysed by S-(hydroxymethyl)glutathione dehydrogenase / alcohol dehydrogenase: IAG43_05990; alcohol dehydrogenase, propanol-preferring: IAG43_31670.
* (2-Naphthyl)methanol => 2-Naphthaldehyde. (2-Naphthyl)methanol + NAD+ <=> 2-Naphthaldehyde + NADH + H+ (R06927, EC 1.1.1.1). Catalysed by S-(hydroxymethyl)glutathione dehydrogenase / alcohol dehydrogenase: IAG43_05990; alcohol dehydrogenase, propanol-preferring: IAG43_31670.
* 2-Bromomaleylacetate => 2-Maleylacetate. 2-Bromomaleylacetate + NADH + H+ <=> 2-Maleylacetate + NAD+ + Bromide (R07781, EC 1.3.1.32). Catalysed by maleylacetate reductase: IAG43_01655.
